AGORA2 Escherichia coli O104 H4 str 11 03439: Flavonoid, isoflavonoid, and polyphenol metabolism
Organism: Escherichia coli O104 H4 str 11 03439
24 reactions and 22 genes.

1. S-Adenosyl-L-methionine:zymosterol C-methyltransferase
   S-Adenosyl-L-methionine + zymosterol <=> S-Adenosyl-L-homocysteine + Fecosterol + H+  (cytosol)
   Genes: BAE62_RS26590 or WP_000816232.1

2. S-Adenosyl-L-methionine: Cycloartenol Methyltransferase
   S-Adenosyl-L-methionine + Cycloartenol <=> 24-Methylenecycloartanol + S-Adenosyl-L-homocysteine + H+  (cytosol)
   Genes: WP_000816232.1 or BAE62_RS26590

3. S-Adenosyl-L-methionine:cytochrome-c-L-lysine N6-methyltransferase
   Protein N6,N6-dimethyl-L-lysine + S-Adenosyl-L-methionine <=> Protein N6,N6,N6-trimethyl-L-lysine + S-Adenosyl-L-homocysteine  (cytosol)
   Genes: BAE62_RS23545

4. S-Adenosyl-L-methionine:calmodulin-L-lysine N6-methyltransferase
   S-Adenosyl-L-methionine + Calmodulin L-lysine <=> S-Adenosyl-L-homocysteine + Calmodulin N6-methyl-L-lysine + H+  (cytosol)
   Genes: BAE62_RS23545

5. S-adenosyl-L-methionine:16-methoxy-2,3-dihydro-3-hydroxytabersonine N-methyltransferase
   16-Methoxy-2,3-dihydro-3-hydroxytabersonine + S-Adenosyl-L-methionine <=> S-Adenosyl-L-homocysteine + Deacetoxyvindoline + H+  (cytosol)
   Genes: WP_000805455.1 or BAE62_RS10640

6. S-Adenosyl-L-methionine:5,7,4-trihydroxyflavone 4-O-methyltransferase
   S-Adenosyl-L-methionine + Apigenin <=> Acacetin + S-Adenosyl-L-homocysteine + H+  (cytosol)
   Genes: WP_000098911.1 or BAE62_RS16930

7. hydroxycinnamoyl-CoA:anthocyanidin 3,5-diglucoside 5-O-glucoside-6-O-hydroxycinnamoyltransferase
   Caffeoyl-CoA + Pelargonidin 3,5-di-beta-D-glucoside <=> CoA + H+ + Pelargonidin 3-glucoside 5-caffeoylglucoside  (cytosol)
   Genes: BAE62_RS05090

8. hydroxycinnamoyl-CoA:anthocyanidin 3,5-diglucoside 5-O-glucoside-6-O-hydroxycinnamoyltransferase
   Caffeoyl-CoA + Delphinidin 3,5-diglucoside <=> CoA + Delphinidin 3-glucoside 5-caffoyl-glucoside + H+  (cytosol)
   Genes: BAE62_RS05090

9. hydroxycinnamoyl-CoA:anthocyanidin 3,5-diglucoside 5-O-glucoside-6-O-hydroxycinnamoyltransferase
   4-coumaroyl-CoA(4-) + Pelargonidin 3,5-di-beta-D-glucoside <=> Pelargonidin 3-O-beta-D-glucoside 5-O-(6-coumaroyl-beta-D-glucoside) + CoA  (cytosol)
   Genes: BAE62_RS05090

10. hydroxycinnamoyl-CoA:anthocyanidin 3,5-diglucoside 5-O-glucoside-6-O-hydroxycinnamoyltransferase
   4-coumaroyl-CoA(4-) + Delphinidin 3,5-diglucoside <=> Delphinidin 3-O-beta-D-glucoside 5-O-(6-coumaroyl-beta-D-glucoside) + CoA  (cytosol)
   Genes: BAE62_RS05090

11. hydroxycinnamoyl-CoA:anthocyanidin 3,5-diglucoside 5-O-glucoside-6-O-hydroxycinnamoyltransferase
   Caffeoyl-CoA + Cyanin <=> Cyanidin 3-glucoside 5-caffeoylglucoside + CoA + H+  (cytosol)
   Genes: BAE62_RS05090

12. hydroxycinnamoyl-CoA:anthocyanidin 3,5-diglucoside 5-O-glucoside-6-O-hydroxycinnamoyltransferase
   4-coumaroyl-CoA(4-) + Cyanin <=> Cyanidin 3-O-beta-D-glucoside 5-O-(6-coumaroyl-beta-D-glucoside) + CoA  (cytosol)
   Genes: BAE62_RS05090

13. Kievitone-hydrate hydro-lyase
   Kievitone hydrate <=> H2O + Kievitone  (cytosol)
   Genes: BAE62_RS14865

14. 4-Methylumbelliferyl-acetate acylhydrolase
   4-Methylumbelliferyl acetate + H2O <=> Acetate + H+ + Hymecromone  (cytosol)
   Genes: WP_000801832.1 or BAE62_RS12485

15. Malonyl-CoA:anthranilate N-malonyltransferase
   anthranilate + Malonyl-CoA <=> CoA + N-Malonylanthranilate  (cytosol)
   Genes: BAE62_RS10795 or WP_001186650.1

16. (R)-mandelate:NAD+ 2-oxidoreductase
   NAD+ + (R)-Mandelate <=> Benzoylformate + H+ + NADH  (cytosol)
   Genes: WP_000799956.1 or BAE62_RS03000 or WP_001289162.1

17. Orsellinate carboxy-lyase
   H+ + Orsellinate <=> CO2 + Orcinol  (cytosol)
   Genes: WP_000863197.1

18. quercetin:oxygen 2,3-oxidoreductase (decyclizing)
   O2 + Quercetin <=> 2-Protocatechoylphloroglucinolcarboxylate + carbon monoxide  (cytosol)
   Genes: WP_000639066.1

19. (R)-(+)-Citronellal:NAD+ Oxidoreductase
   H2O + NAD+ + (R)-(+)-Citronellal <=> Citronellate + 2 H+ + NADH  (cytosol)
   Genes: BAE62_RS03000 or WP_001289162.1 or WP_000799956.1

20. (S)-(-)-Citronellal:NAD+ Oxidoreductase
   H2O + NAD+ + (S)-3,7-Dimethyloct-6-enal <=> Citronellate + 2 H+ + NADH  (cytosol)
   Genes: WP_000799956.1 or BAE62_RS03000 or WP_001289162.1

21. thiomorpholine-3-carboxylate:NADP+ 5,6-oxidoreductase
   NADP+ + Thiomorpholine 3-carboxylate <=> 3,4-Dehydrothiomorpholine-3-carboxylate + H+ + NADPH  (cytosol)
   Genes: BAE62_RS19225 or WP_001028096.1

22. thiomorpholine-3-carboxylate:NAD+ 5,6-oxidoreductase
   NAD+ + Thiomorpholine 3-carboxylate <=> 3,4-Dehydrothiomorpholine-3-carboxylate + H+ + NADH  (cytosol)
   Genes: BAE62_RS19225 or WP_001028096.1

23. violaxanthin-neoxanthin isomerase (epoxide-opening)
   Violaxanthin <=> Neoxanthin  (cytosol)
   Genes: BAE62_RS09925 or BAE62_RS13805

24. violaxanthin-neoxanthin isomerase (epoxide-opening)
   9-cis-Neoxanthin <=> 9-cis-Violaxanthin  (cytosol)
   Genes: BAE62_RS09925 or BAE62_RS13805